One subsystem of Lactobacillus collinoides DSM 20515 = JCM 1123 (Tjmoutinho/Lactobacillus), a genome-scale metabolic model of Secundilactobacillus collinoides DSM 20515 = JCM 1123: 22 reactions and 61 genes.
The model file names no subsystems; reactions are grouped by the subsystem or pathway that their identifiers have in BiGG, VMH, KEGG or MetaCyc, so a group may be only a fragment of its pathway.

reaction | equation | compartment | EC | gene rule | PMID
ATP:L-aspartate 4-phosphotransferase | ATP + L-Aspartate <=> ADP + 4-Phospho-L-aspartate | cytosol | 2.7.2.4 | 1423733_._3_._peg_._2524 or 1423733_._3_._peg_._2525 or 1423733_._3_._peg_._3754 or 1423733_._3_._peg_._3755 | -
L-Aspartate-4-semialdehyde:NADP+ oxidoreductase (phosphorylating) | NADPH + H+ + 4-Phospho-L-aspartate => NADP + Phosphate + L-Aspartate4-semialdehyde | cytosol | 1.2.1.11 | 1423733_._3_._peg_._961 or 1423733_._3_._peg_._961 | -
L-Homoserine:NAD+ oxidoreductase | NAD + L-Homoserine <=> NADH + H+ + L-Aspartate4-semialdehyde | cytosol | 1.1.1.3 | (1423733_._3_._peg_._1758 or 1423733_._3_._peg_._456 or 1423733_._3_._peg_._457) or (1423733_._3_._peg_._1758 or 1423733_._3_._peg_._456 or 1423733_._3_._peg_._457) | -
L-Homoserine:NADP+ oxidoreductase | NADP + L-Homoserine <=> NADPH + H+ + L-Aspartate4-semialdehyde | cytosol | 1.1.1.3 | (1423733_._3_._peg_._1758 or 1423733_._3_._peg_._456 or 1423733_._3_._peg_._457) or (1423733_._3_._peg_._1758 or 1423733_._3_._peg_._456 or 1423733_._3_._peg_._457) | -
ATP:(R)-glycerate 3-phosphotransferase | ATP + Glycerate <=> ADP + H+ + 3-Phosphoglycerate | cytosol | 2.7.1.31 | (1423733_._3_._peg_._294 or 1423733_._3_._peg_._295 or 1423733_._3_._peg_._296 or 1423733_._3_._peg_._667) or 1423733_._3_._peg_._3701 | -
3-Phospho-D-glycerate:NAD+ 2-oxidoreductase | NAD + 3-Phosphoglycerate <=> NADH + H+ + 3-Phosphonooxypyruvate | cytosol | 1.1.1.95 | 1423733_._3_._peg_._1017 or 1423733_._3_._peg_._1018 or 1423733_._3_._peg_._1233 or 1423733_._3_._peg_._1716 or 1423733_._3_._peg_._1717 or 1423733_._3_._peg_._3419 or 1423733_._3_._peg_._3626 or 1423733_._3_._peg_._595 or 1423733_._3_._peg_._653 | -
3-Phosphoserine:2-oxoglutarate aminotransferase | 2-Oxoglutarate + phosphoserine <=> L-Glutamate + 3-Phosphonooxypyruvate | cytosol | 2.6.1.52 | 1423733_._3_._peg_._1234 or 1423733_._3_._peg_._1235 | -
D-Glycerate:NADP+ 2-oxidoreductase | NADP + Glycerate <=> NADPH + H+ + Hydroxypyruvate | cytosol | 1.1.1.79, 1.1.1.81 | (1423733_._3_._peg_._3030 or 1423733_._3_._peg_._3032 or 1423733_._3_._peg_._3497 or 1423733_._3_._peg_._3498) or (1423733_._3_._peg_._3030 or 1423733_._3_._peg_._3032 or 1423733_._3_._peg_._3497 or 1423733_._3_._peg_._3498) | -
D-Glycerate:NAD+ 2-oxidoreductase | NAD + Glycerate <=> NADH + H+ + Hydroxypyruvate | cytosol | 1.1.1.26, 1.1.1.29, 1.1.1.81 | (1423733_._3_._peg_._3030 or 1423733_._3_._peg_._3032 or 1423733_._3_._peg_._3497 or 1423733_._3_._peg_._3498) or (1423733_._3_._peg_._3030 or 1423733_._3_._peg_._3032 or 1423733_._3_._peg_._3497 or 1423733_._3_._peg_._3498) or (1423733_._3_._peg_._3030 or 1423733_._3_._peg_._3032 or 1423733_._3_._peg_._3497 or 1423733_._3_._peg_._3498) | -
ATP:L-homoserine O-phosphotransferase | ATP + L-Homoserine <=> ADP + H+ + O-Phospho-L-homoserine | cytosol | 2.7.1.39 | 1423733_._3_._peg_._1759 | -
O-phospho-L-homoserine phosphate-lyase (adding water;L-threonine-forming) | H2O + O-Phospho-L-homoserine => Phosphate + L-Threonine | cytosol | 4.2.3.1, 4.2.99.2 | 1423733_._3_._peg_._2646 | -
L-threonine ammonia-lyase (2-oxobutanoate-forming) | L-Threonine => NH3 + 2-Oxobutyrate | cytosol | 4.3.1.19 | 1423733_._3_._peg_._629 | -
L-threonine acetaldehyde-lyase (glycine-forming) | L-Threonine <=> Glycine + Acetaldehyde | cytosol | 4.1.2.5 | 1423733_._3_._peg_._3376 or 1423733_._3_._peg_._3377 | -
5,10-Methylenetetrahydrofolate:glycine hydroxymethyltransferase | H2O + Glycine + 5-10-Methylenetetrahydrofolate <=> L-Serine + Tetrahydrofolate | cytosol | 2.1.2.1 | 1423733_._3_._peg_._2603 or 1423733_._3_._peg_._2604 | -
L-serine hydro-lyase (adding hydrogen sulfide, L-cysteine-forming) | L-Serine + H+ + H2S <=> H2O + L-Cysteine | cytosol | 4.2.1.22 | 1423733_._3_._peg_._2760 | -
L-serine hydro-lyase [adding 1-C-(indol-3-yl)glycerol 3-phosphate; L-tryptophan and glyceraldehyde-3-phosphate-forming] | L-Serine + Indoleglycerol phosphate => H2O + L-Tryptophan + Glyceraldehyde3-phosphate | cytosol | 4.2.1.20 | ((1423733_._3_._peg_._838 or 1423733_._3_._peg_._839) and 1423733_._3_._peg_._837) or 1423733_._3_._peg_._3967 | -
S-aminomethyldihydrolipoylprotein:(6S)-tetrahydrofolate aminomethyltransferase (ammonia-forming) | Tetrahydrofolate + S-Aminomethyldihydrolipoylprotein => NH3 + 5-10-Methylenetetrahydrofolate + Dihydrolipolprotein | cytosol | 2.1.2.10 | 1423733_._3_._peg_._3901 | -
L-Arginine:glycine amidinotransferase | Glycine + L-Arginine <=> Ornithine + Glycocyamine | cytosol | 2.1.4.1 | 1423733_._3_._peg_._1259 or 1423733_._3_._peg_._3763 | -
rxn12191 | NADP + Choline <=> NADPH + H+ + Betaine aldehyde | cytosol | 1.1.1.-, 1.1.1.1 | 1423733_._3_._peg_._309 or 1423733_._3_._peg_._310 or 1423733_._3_._peg_._3169 or 1423733_._3_._peg_._3209 or 1423733_._3_._peg_._3211 or 1423733_._3_._peg_._3261 or 1423733_._3_._peg_._3262 or 1423733_._3_._peg_._3423 or 1423733_._3_._peg_._4293 or 1423733_._3_._peg_._4294 or 1423733_._3_._peg_._454 or 1423733_._3_._peg_._700 or 1423733_._3_._peg_._895 or 1423733_._3_._peg_._896 | -
choline dehydrogenase | NAD + Choline <=> NADH + H+ + Betaine aldehyde | cytosol | 1.1.1.1 | 1423733_._3_._peg_._309 or 1423733_._3_._peg_._310 or 1423733_._3_._peg_._3169 or 1423733_._3_._peg_._3209 or 1423733_._3_._peg_._3211 or 1423733_._3_._peg_._3261 or 1423733_._3_._peg_._3262 or 1423733_._3_._peg_._3423 or 1423733_._3_._peg_._4293 or 1423733_._3_._peg_._4294 or 1423733_._3_._peg_._454 or 1423733_._3_._peg_._700 or 1423733_._3_._peg_._895 or 1423733_._3_._peg_._896 | -
L-cystathionine cysteine-lyase (deaminating; 2-oxobutanoate-forming) | H2O + Cystathionine => NH3 + L-Cysteine + 2-Oxobutyrate | cytosol | 4.4.1.1 | 1423733_._3_._peg_._2759 or 1423733_._3_._peg_._4189 | -
D-serine ammonia-lyase | D-Serine => NH3 + Pyruvate | cytosol | 4.3.1.18 | 1423733_._3_._peg_._190 or 1423733_._3_._peg_._191 | -

Genes: 1423733_._3_._peg_._2524, 1423733_._3_._peg_._2525, 1423733_._3_._peg_._3754, 1423733_._3_._peg_._3755, 1423733_._3_._peg_._294, 1423733_._3_._peg_._295, 1423733_._3_._peg_._296, 1423733_._3_._peg_._667, 1423733_._3_._peg_._3701, 1423733_._3_._peg_._2603, 1423733_._3_._peg_._2604, 1423733_._3_._peg_._1758, 1423733_._3_._peg_._456, 1423733_._3_._peg_._457, 1423733_._3_._peg_._961, 1423733_._3_._peg_._629, 1423733_._3_._peg_._3030, 1423733_._3_._peg_._3032, 1423733_._3_._peg_._3497, 1423733_._3_._peg_._3498, 1423733_._3_._peg_._1759, 1423733_._3_._peg_._1259, 1423733_._3_._peg_._3763, 1423733_._3_._peg_._309, 1423733_._3_._peg_._310, 1423733_._3_._peg_._3169, 1423733_._3_._peg_._3209, 1423733_._3_._peg_._3211, 1423733_._3_._peg_._3261, 1423733_._3_._peg_._3262, 1423733_._3_._peg_._3423, 1423733_._3_._peg_._4293, 1423733_._3_._peg_._4294, 1423733_._3_._peg_._454, 1423733_._3_._peg_._700, 1423733_._3_._peg_._895, 1423733_._3_._peg_._896, 1423733_._3_._peg_._2646, 1423733_._3_._peg_._2760, 1423733_._3_._peg_._1017, 1423733_._3_._peg_._1018, 1423733_._3_._peg_._1233, 1423733_._3_._peg_._1716, 1423733_._3_._peg_._1717, 1423733_._3_._peg_._3419, 1423733_._3_._peg_._3626, 1423733_._3_._peg_._595, 1423733_._3_._peg_._653, 1423733_._3_._peg_._3901, 1423733_._3_._peg_._2759, 1423733_._3_._peg_._4189, 1423733_._3_._peg_._190, 1423733_._3_._peg_._191, 1423733_._3_._peg_._3376, 1423733_._3_._peg_._3377, 1423733_._3_._peg_._838, 1423733_._3_._peg_._839, 1423733_._3_._peg_._837, 1423733_._3_._peg_._3967, 1423733_._3_._peg_._1234, 1423733_._3_._peg_._1235

Subsystem: Glycine, serine and threonine metabolism